Path2Models BMID000000142015: Reactions with no subsystem (part 3 of 3)
Organism: Chlamydia trachomatis serovar A (strain A2497)
364 reactions and 150 genes.

255. MNXR63885_i, EC 2.4.1.1
   phosphate + alpha-D-glucose ⇌ alpha-D-glucose 1-phosphate(2-) + alpha-D-glucose  (intracellular)
   Genes: MetaCyc_GJU4_262_MONOMER

256. MNXR61970_i, EC 2.4.1.18
   alpha-D-glucose ⇌ glycogen  (intracellular)
   Genes: MetaCyc_GJU4_924_MONOMER

257. MNXR37145_i, EC 2.4.1.1
   alpha-maltotetraose + alpha-D-glucose 1-phosphate(2-) ⇌ glycogen + phosphate  (intracellular)
   Genes: MetaCyc_GJU4_262_MONOMER

258. MNXR61973_i, EC 2.4.1.1
   limit dextrin + alpha-D-glucose 1-phosphate(2-) ⇌ glycogen + phosphate  (intracellular)
   Genes: MetaCyc_GJU4_262_MONOMER

259. MNXR22483_i, EC 2.4.1.25
   a long-linear glucan + alpha-D-glucose ⇌ a short glucan  (intracellular)
   Genes: MetaCyc_GJU4_91_MONOMER

260. MNXR62566_i, EC 2.4.1.25
   linear maltodextrin + alpha-D-glucose ⇌ linear maltodextrin + beta-maltose  (intracellular)
   Genes: MetaCyc_GJU4_91_MONOMER

261. 1,4-alpha-D-Glucan:orthophosphate alpha-D-glucosyltransferase (MNXR59286_i), EC 2.4.1.1
   linear maltodextrin + phosphate ⇌ linear maltodextrin + alpha-D-glucose 1-phosphate(2-)  (intracellular)
   Genes: MetaCyc_GJU4_262_MONOMER
   KEGG R01821, R06050

262. MNXR37560_i, EC 2.4.1.1
   a linear malto-oligosaccharide + phosphate ⇌ a linear malto-oligosaccharide + alpha-D-glucose 1-phosphate(2-)  (intracellular)
   Genes: MetaCyc_GJU4_262_MONOMER

263. MNXR39737_i, EC 2.4.1.1
   alpha-maltotriose + alpha-D-glucose 1-phosphate(2-) ⇌ alpha-maltotetraose + phosphate  (intracellular)
   Genes: MetaCyc_GJU4_262_MONOMER

264. MNXR39730_i, EC 2.4.1.25
   beta-D-glucose + alpha-maltotetraose ⇌ alpha-maltotriose + beta-maltose  (intracellular)
   Genes: MetaCyc_GJU4_91_MONOMER

265. MNXR39733_i
   beta-D-glucose + alpha-maltoheptaose ⇌ alpha-maltohexaose + beta-maltose  (intracellular)
   Genes: MetaCyc_GJU4_91_MONOMER

266. MNXR39720_i, EC 3.2.1.20
   H2O + alpha-maltotriose ⇌ beta-maltose + alpha-D-glucose  (intracellular)

267. MNXR61972_i, EC 2.4.1.21
   ADP + alpha-D-glucose ⇌ ADP-D-glucose + alpha-D-glucose  (intracellular)
   Genes: MetaCyc_GJU4_848_MONOMER

268. MNXR62592_i, EC 2.4.1.25
   alpha-maltotriose + glucan ⇌ D-glucopyranose + glucan  (intracellular)
   Genes: MetaCyc_GJU4_91_MONOMER

269. MNXR63884_i, EC 3.2.1.33
   H2O + limit dextrin ⇌ alpha-maltotetraose + a debranched limit dextrin  (intracellular)
   Genes: MetaCyc_GJU4_45_MONOMER

270. MNXR37839_i, EC 2.4.1.1
   alpha-D-glucose 1-phosphate(2-) ⇌ a debranched limit dextrin + phosphate  (intracellular)
   Genes: MetaCyc_GJU4_262_MONOMER

271. MNXR19762_i, EC 3.2.1.33
   beta-D-glucose + a debranched limit dextrin ⇌ a limit dextrin with short branches + H2O  (intracellular)

272. MNXR63669_i, EC 2.4.1.25
   limit dextrin ⇌ a limit dextrin with short branches  (intracellular)
   Genes: MetaCyc_GJU4_91_MONOMER

273. MNXR37629_i, EC 2.4.1.1
   a long-linear glucan + phosphate ⇌ a long-linear glucan + alpha-D-glucose 1-phosphate(2-)  (intracellular)
   Genes: MetaCyc_GJU4_262_MONOMER

274. MNXR24255_i
   beta-D-ribose ⇌ aldehydo-D-ribose  (intracellular)

275. MNXR5507_i, EC 3.2.2.-
   H2O + cytidine ⇌ aldehydo-D-ribose + cytosine  (intracellular)

276. MNXR6175_i, EC 3.2.2.3
   H2O + uridine ⇌ uracil + aldehydo-D-ribose  (intracellular)

277. MNXR24137_i, EC 3.2.2.27
   uracil + an AP(apurinic or apyrimidinic) site created by glycosylic bond cleavage ⇌ a DNA with uracil  (intracellular)
   Genes: MetaCyc_GJU4_640_MONOMER

278. MNXR61623_i, EC 2.8.3.9
   acetoacetate + butanoyl-CoA ⇌ butyrate + acetoacetyl-CoA  (intracellular)

279. MNXR24016_i
   a ThiI sulfur-carrier protein + AMP + a thiocarboxy-adenylated-[ThiS-Protein] ⇌ a [ThiI sulfur-carrier protein]-S-sulfanylcysteine + a carboxy-adenylated-[ThiS sulfur-carrier protein]  (intracellular)

280. MNXR49832_i, EC 2.8.1.7
   L-cysteine zwitterion + a [ThiI sulfur-carrier protein]-L-cysteine ⇌ a [ThiI sulfur-carrier protein]-S-sulfanylcysteine + L-alanine zwitterion  (intracellular)
   Genes: MetaCyc_GJU4_272_MONOMER or MetaCyc_GJU4_727_MONOMER or MetaCyc_GJU4_762_MONOMER

281. MNXR24160_i, EC 2.8.1.7
   L-cysteine zwitterion + an L-cysteine desulfurase ⇌ L-alanine zwitterion + an [L-cysteine desulfurase]-S-sulfanyl-L-cysteine  (intracellular)
   Genes: MetaCyc_GJU4_272_MONOMER or MetaCyc_GJU4_727_MONOMER or MetaCyc_GJU4_762_MONOMER

282. MNXR49618_i
   an L-cysteine desulfurase + S-sulfanyl-[acceptor] ⇌ an [L-cysteine desulfurase]-S-sulfanyl-L-cysteine + a sulfur acceptor  (intracellular)
   Genes: MetaCyc_GJU4_272_MONOMER or MetaCyc_GJU4_727_MONOMER or MetaCyc_GJU4_762_MONOMER

283. MNXR22265_i
   AMP + an L-cysteine desulfurase + a thiocarboxy-adenylated-[ThiS-Protein] ⇌ an [L-cysteine desulfurase]-S-sulfanyl-L-cysteine + a carboxy-adenylated-[ThiS sulfur-carrier protein]  (intracellular)

284. MNXR62633_i, EC 2.8.1.7
   H(+) + L-cysteine zwitterion + a sulfur acceptor ⇌ L-alanine zwitterion + S-sulfanyl-[acceptor]  (intracellular)
   Genes: MetaCyc_GJU4_272_MONOMER or MetaCyc_GJU4_727_MONOMER or MetaCyc_GJU4_762_MONOMER

285. MNXR48354_i, EC 5.4.99.12
   a tRNA pseudouridine38-40 ⇌ a tRNA uridine38-40  (intracellular)
   Genes: MetaCyc_GJU4_98_MONOMER or MetaCyc_GJU4_110_MONOMER or MetaCyc_GJU4_491_MONOMER

286. MNXR24324_i, EC 3.1.13.1
   AMP + RNase II substrate with no poly-A tail ⇌ RNase II poly-A substrate mRNA  (intracellular)
   Genes: MetaCyc_GJU4_366_MONOMER or MetaCyc_GJU4_419_MONOMER

287. Formyl-L-methionyl peptide amidohydrolase (MNXR7342_i), EC 3.5.1.88
   H2O + formyl-L-methionyl peptide ⇌ H(+) + formate + methionyl peptide  (intracellular)
   Genes: MetaCyc_GJU4_373_MONOMER
   KEGG R05635

288. GTP 7,8-8,9-dihydrolase (MNXR2834_i), EC 3.5.4.16
   H2O + GTP ⇌ H(+) + formate + 7,8-dihydroneopterin 3'-triphosphate(4-)  (intracellular)
   Genes: MetaCyc_GJU4_646_MONOMER
   KEGG R00424

289. MNXR61809_i, EC 3.4.24.57
   H2O + a O-sialoglycoprotein ⇌ a peptide  (intracellular)
   Genes: MetaCyc_GJU4_206_MONOMER or MetaCyc_GJU4_363_MONOMER

290. MNXR61744_i, EC 3.4.11.18
   H2O + a protein with N-terminal methionine ⇌ L-methionine zwitterion + a peptide  (intracellular)
   Genes: MetaCyc_GJU4_907_MONOMER

291. MNXR61742_i, EC 3.4.11.15, 3.4.11.20, 3.4.11.21, 3.4.11.3, 3.4.11.6, 3.4.18.1, 3.4.21.-, 3.4.21.1, 3.4.21.10, 3.4.21.100, 3.4.21.102, 3.4.21.103, 3.4.21.106, 3.4.21.107, 3.4.21.108, 3.4.21.109, 3.4.21.112, 3.4.21.117, 3.4.21.118, 3.4.21.12, 3.4.21.19, 3.4.21.2, 3.4.21.20, 3.4.21.25, 3.4.21.26, 3.4.21.3, 3.4.21.34, 3.4.21.35, 3.4.21.36, 3.4.21.37, 3.4.21.39, 3.4.21.4, 3.4.21.48, 3.4.21.49, 3.4.21.50, 3.4.21.53, 3.4.21.57, 3.4.21.59, 3.4.21.61, 3.4.21.62, 3.4.21.63, 3.4.21.64, 3.4.21.65, 3.4.21.66, 3.4.21.67, 3.4.21.70, 3.4.21.71, 3.4.21.76, 3.4.21.78, 3.4.21.79, 3.4.21.80, 3.4.21.81, 3.4.21.82, 3.4.21.90, 3.4.21.91, 3.4.21.92, 3.4.21.93, 3.4.21.94, 3.4.21.96, 3.4.21.97, 3.4.21.99, 3.4.22.1, 3.4.22.10, 3.4.22.15, 3.4.22.16, 3.4.22.2, 3.4.22.25, 3.4.22.27, 3.4.22.3, 3.4.22.30, 3.4.22.31, 3.4.22.32, 3.4.22.33, 3.4.22.34, 3.4.22.35, 3.4.22.37, 3.4.22.38, 3.4.22.39, 3.4.22.41, 3.4.22.42, 3.4.22.43, 3.4.22.44, 3.4.22.46, 3.4.22.47, 3.4.22.48, 3.4.22.50, 3.4.22.51, 3.4.22.52, 3.4.22.6, 3.4.22.67, 3.4.22.7, 3.4.22.8, 3.4.23.1, 3.4.23.12, 3.4.23.16, 3.4.23.18, 3.4.23.19, 3.4.23.2, 3.4.23.20, 3.4.23.21, 3.4.23.22, 3.4.23.23, 3.4.23.24, 3.4.23.25, 3.4.23.26, 3.4.23.28, 3.4.23.29, 3.4.23.3, 3.4.23.30, 3.4.23.31, 3.4.23.32, 3.4.23.34, 3.4.23.40, 3.4.23.41, 3.4.23.42, 3.4.23.44, 3.4.23.47, 3.4.23.49, 3.4.23.5, 3.4.24.1, 3.4.24.11, 3.4.24.12, 3.4.24.15, 3.4.24.17, 3.4.24.18, 3.4.24.20, 3.4.24.21, 3.4.24.22, 3.4.24.23, 3.4.24.24, 3.4.24.25, 3.4.24.26, 3.4.24.27, 3.4.24.28, 3.4.24.29, 3.4.24.30, 3.4.24.31, 3.4.24.33, 3.4.24.34, 3.4.24.35, 3.4.24.36, 3.4.24.37, 3.4.24.38, 3.4.24.39, 3.4.24.40, 3.4.24.41, 3.4.24.42, 3.4.24.43, 3.4.24.44, 3.4.24.45, 3.4.24.46, 3.4.24.47, 3.4.24.48, 3.4.24.49, 3.4.24.50, 3.4.24.51, 3.4.24.52, 3.4.24.53, 3.4.24.54, 3.4.24.6, 3.4.24.60, 3.4.24.61, 3.4.24.62, 3.4.24.63, 3.4.24.65, 3.4.24.66, 3.4.24.67, 3.4.24.69, 3.4.24.72, 3.4.24.73, 3.4.24.74, 3.4.24.78, 3.4.24.81, 3.4.24.83, 3.4.24.85, 3.4.25.1, 5.3.4.1
   protein polypeptide chain ⇌ a peptide  (intracellular)
   Genes: MetaCyc_GJU4_76_MONOMER or MetaCyc_GJU4_300_MONOMER or MetaCyc_GJU4_746_MONOMER or MetaCyc_GJU4_857_MONOMER or MetaCyc_GJU4_876_MONOMER or MetaCyc_GJU4_364_MONOMER or MetaCyc_GJU4_829_MONOMER

292. MNXR61741_i, EC 3.4.11.-, 3.4.11.13, 3.4.11.22, 3.4.11.23
   H2O + protein polypeptide chain ⇌ an L-amino acid + a peptide  (intracellular)
   Genes: MetaCyc_GJU4_48_MONOMER

293. MNXR36926_i, EC 3.4.13.9
   L-proline + an L-amino acid ⇌ a dipeptide with proline at carboxy terminal + H2O  (intracellular)
   Genes: MetaCyc_GJU4_605_MONOMER

294. MNXR61739_i, EC 3.4.11.1, 3.4.11.14, 3.4.11.16, 3.4.11.9, 3.4.16.5, 3.4.17.1, 3.4.17.18, 3.4.17.19
   H2O + a peptide ⇌ an L-amino acid + a peptide  (intracellular)
   Genes: MetaCyc_GJU4_48_MONOMER

295. MNXR61786_i, EC 3.4.21.89
   H2O + a peptide with a leader sequence ⇌ a leader sequence + a peptide  (intracellular)
   Genes: MetaCyc_GJU4_21_MONOMER

296. MNXR61807_i, EC 3.4.24.-, 3.4.24.55, 3.4.24.76, 3.4.24.77
   H2O + protein polypeptide chain ⇌ a peptide  (intracellular)
   Genes: MetaCyc_GJU4_76_MONOMER or MetaCyc_GJU4_857_MONOMER

297. MNXR61783_i, EC 3.4.21.83, 3.4.24.16, 3.4.24.70
   oligopeptide ⇌ a peptide  (intracellular)
   Genes: MetaCyc_GJU4_76_MONOMER or MetaCyc_GJU4_857_MONOMER

298. MNXR61806_i, EC 3.4.24.32, 3.5.1.28
   H2O + peptidoglycan ⇌ N-acetylmuramate + a peptide  (intracellular)
   Genes: MetaCyc_GJU4_282_MONOMER

299. MNXR24228_i, EC 3.5.1.28
   GlcNAc-1,6-anhMurNAc-L-Ala-γ-D-Glu-DAP-D-Ala + H2O ⇌ N-acetyl-β-D-glucosamine(anhydrous)-N-acetylmuramate + L-alanyl-gamma-D-glutamyl-meso-diaminopimelate-D-alanine  (intracellular)
   Genes: MetaCyc_GJU4_282_MONOMER

300. MNXR24194_i, EC 5.99.1.-
   a DNA segment ⇌ a DNA segment in reverse orientation  (intracellular)
   Genes: MetaCyc_GJU4_685_MONOMER or MetaCyc_GJU4_922_MONOMER

301. MNXR21182_i
   4 H2O + 2 a peptidoglycan dimer (mycobacteria) ⇌ H(+) + a peptidoglycan with D,D cross-links (mycobacteria) + 4 D-alanine zwitterion + ω, mono-trans,octa-cis-decaprenyl diphosphate  (intracellular)

302. MNXR21372_i, EC 2.4.1.-
   H(+) + ω, mono-trans,octa-cis-decaprenyl diphosphate + a peptidoglycan dimer (mycobacteria) ⇌ 2 N-acetylglucosamine--N-acetylmuramyl-(pentapeptide) pyrophosphoryl-decaprenol  (intracellular)

303. MNXR62270_i, EC 2.4.1.227
   H(+) + N-acetylglucosamine--N-acetylmuramyl-(pentapeptide) pyrophosphoryl-decaprenol + UDP ⇌ N-acetylmuramoyl-pentapeptide-diphospho-decaprenol + UDP-N-acetyl-alpha-D-glucosamine(2-)  (intracellular)
   Genes: MetaCyc_GJU4_810_MONOMER

304. MNXR62269_i, EC 2.7.8.-
   UDP-N-acetylmuramoyl-L-alanyl-D-glutamyl-6-carboxy-L-lysyl-D-alanyl-D-alanine + trans,octacis-decaprenyl phosphate ⇌ N-acetylmuramoyl-pentapeptide-diphospho-decaprenol + UMP(2-)  (intracellular)
   Genes: MetaCyc_GJU4_806_MONOMER

305. RXN-14025
   UMP(2-) + H2O ⇌ uridine + phosphate  (intracellular)
   Genes: MetaCyc_GJU4_229_MONOMER

306. MNXR37391_i, EC 2.7.8.13
   ditrans,octacis-undecaprenyl phosphate + UDP-N-acetylmuramoyl-L-alanyl-γ-D-glutamyl-L-lysyl-D-alanine ⇌ N-acetylmuramoyl-L-alanyl-γ-D-glutamyl-L-lysyl- D-alanyl-diphosphoundecaprenol + UMP(2-)  (intracellular)
   Genes: MetaCyc_GJU4_806_MONOMER

307. MNXR36198_i, EC 2.7.8.13
   UDP-N-acetylmuramoyl-L-alanyl-gamma-D-glutamyl-L-lysyl-D-alanyl-D-alanine(3-) + ditrans,octacis-undecaprenyl phosphate ⇌ undecaprenyldiphosphonato-N-acetylmuramoyl-L-alanyl-D-gamma-glutamyl-L-lysyl-D-alanyl-D-alanine + UMP(2-)  (intracellular)
   Genes: MetaCyc_GJU4_806_MONOMER

308. MNXR14429_i, EC 3.1.3.2, 3.6.1.29, 3.6.1.5
   H(+) + 2 H(+) + UMP(2-) + 2 phosphate ⇌ UTP (3-) + 2 H2O  (intracellular)

309. MNXR21181_i
   4 H2O + 2 a peptidoglycan dimer (mycobacteria) ⇌ H(+) + a peptidoglycan with L,D cross-links (mycobacteria) + 4 D-alanine zwitterion + ω, mono-trans,octa-cis-decaprenyl diphosphate  (intracellular)

310. UDP-N-acetylmuramoyl-L-alanyl-D-glutamyl-6-carboxy-L-lysyl-D-alanyl-D-alanine carboxypeptidase (MNXR60968_i), EC 3.4.17.8
   D-alanine zwitterion + UDP-N-acetylmuramoyl-L-alanyl-D-glutamyl-meso-2,6-diaminoheptanedioate-D-alanine(4-) ⇌ UDP-N-acetylmuramoyl-L-alanyl-D-glutamyl-6-carboxy-L-lysyl-D-alanyl-D-alanine + H2O  (intracellular)
   Genes: MetaCyc_GJU4_582_MONOMER
   KEGG R08850

311. MNXR62278_i, EC 3.4.16.4
   H(+) + a peptidoglycan with D,D cross-link (S. aureus) + 4 D-alanine zwitterion + Undecaprenyl diphosphate ⇌ 2 a peptidoglycan dimer (S. aureus) + 3 H2O  (intracellular)
   Genes: MetaCyc_GJU4_582_MONOMER

312. MNXR62348_i, EC 3.4.16.4
   a peptidoglycan dimer (meso-diaminopimelate containing) + 2 H2O ⇌ a peptidoglycan with D,D cross-links (meso-diaminopimelate containing) + 2 D-alanine zwitterion + Undecaprenyl diphosphate  (intracellular)
   Genes: MetaCyc_GJU4_582_MONOMER

313. MNXR62358_i, EC 3.4.16.4
   H(+) + a peptidoglycan with D,D cross-link (E. faecium) + 4 D-alanine zwitterion + Undecaprenyl diphosphate ⇌ 2 a peptidoglycan dimer (E. faeciums) + 3 H2O  (intracellular)
   Genes: MetaCyc_GJU4_582_MONOMER

314. MNXR19851_i, EC 3.4.16.4
   D-alanine zwitterion + a N-acetylglucosamine--N-acetylmuramyl-(tetrapeptide) pyrophosphoryl-undecaprenol ⇌ a lipid II + H2O  (intracellular)
   Genes: MetaCyc_GJU4_582_MONOMER

315. MNXR35070_i, EC 3.4.17.14
   D-alanine zwitterion + UDP-N-acetylmuramoyl-L-alanyl-γ-D-glutamyl-L-lysyl-D-alanine ⇌ UDP-N-acetylmuramoyl-L-alanyl-gamma-D-glutamyl-L-lysyl-D-alanyl-D-alanine(3-) + H2O  (intracellular)
   Genes: MetaCyc_GJU4_582_MONOMER

316. MNXR26369_i, EC 6.3.2.10
   H(+) + UDP-N-acetylmuramoyl-L-alanyl-gamma-D-glutamyl-L-lysyl-D-alanyl-D-alanine(3-) + ADP + phosphate ⇌ ATP + D-alanyl-D-alanine + UDP-N-acetylmuramoyl-L-alanyl-D-gamma-glutamyl-L-lysine(3-)  (intracellular)
   Genes: MetaCyc_GJU4_805_MONOMER

317. MNXR61525_i, EC 2.4.1.129
   undecaprenyldiphosphonato-N-acetyl-(N-acetylglucosaminyl)muramoyl-L-alanyl-gamma-D-glutamyl-L-lysyl-D-alanyl-D-alanine + peptidoglycan ⇌ peptidoglycan + Undecaprenyl diphosphate  (intracellular)

318. MNXR61699_i, EC 3.2.1.17
   H2O + peptidoglycan ⇌ N-acetyl-D-glucosamine + a peptidoglycan with cleaved N-acetyl-glucosamine  (intracellular)
   Genes: MetaCyc_GJU4_808_MONOMER

319. MNXR63920_i, EC 2.4.1.129
   H(+) + a peptidoglycan dimer (meso-diaminopimelate containing) + Undecaprenyl diphosphate ⇌ 2 N-acetylmuramoyl-L-alanyl-D-glutamyl-meso-2,6-diaminopimelyl-D-alanyl-D-alanine-diphosphoundecaprenyl-N-acetylglucosamine  (intracellular)
   Genes: MetaCyc_GJU4_284_MONOMER

320. RXN-14026
   CMP + H2O ⇌ cytidine + phosphate  (intracellular)
   Genes: MetaCyc_GJU4_229_MONOMER

321. MNXR19655_i, EC 3.1.22.4
   DNA combined with exogenous DNA to form a recombinational junction ⇌ resolution of recombinational junction formation of two intact strands  (intracellular)
   Genes: MetaCyc_GJU4_193_MONOMER

322. MNXR61689_i, EC 3.2.1.14
   H2O + chitin ⇌ chitodextrin  (intracellular)
   Genes: MetaCyc_GJU4_131_MONOMER

323. MNXR62644_i, EC 3.2.1.14
   H2O + chitodextrin ⇌ beta-D-GlcpNAc-(1->4)-beta-D-GlcpNAc-(1->4)-beta-D-GlcpNAc  (intracellular)
   Genes: MetaCyc_GJU4_131_MONOMER

324. MNXR62643_i, EC 3.2.1.14
   H2O + chitodextrin ⇌ N,N'-diacetylchitobiose  (intracellular)
   Genes: MetaCyc_GJU4_131_MONOMER

325. MNXR37580_i, EC 3.2.1.-
   H2O + chitin ⇌ N,N'-diacetylchitobiose  (intracellular)
   Genes: MetaCyc_GJU4_131_MONOMER

326. MNXR62606_i, EC 3.1.1.29
   H2O + Asn-tRNA(Asn) ⇌ 2 H(+) + L-asparagine zwitterion + tRNA(Asn)  (intracellular)
   Genes: MetaCyc_GJU4_851_MONOMER

327. MNXR61873_i, EC 3.1.1.29
   H2O + N-substituted aminoacyl-tRNA ⇌ an N-substituted amino acid + polynucleotide  (intracellular)
   Genes: MetaCyc_GJU4_851_MONOMER

328. MNXR63873_i, EC 2.7.7.-
   single-stranded DNA ⇌ a short RNA Segment  (intracellular)
   Genes: MetaCyc_GJU4_843_MONOMER

329. MNXR20038_i, EC 5.3.4.1
   a protein with correct disulfide bonds ⇌ a protein with incorrect disulfide bonds  (intracellular)
   Genes: MetaCyc_GJU4_829_MONOMER

330. Adenosine 3',5'-bisphosphate 3'-phosphohydrolase (MNXR965_i), EC 3.1.3.7
   H2O + adenosine 3',5'-bisphosphate ⇌ AMP + phosphate  (intracellular)
   Genes: MetaCyc_GJU4_823_MONOMER
   KEGG R00188

331. MNXR2316_i, EC 6.3.3.2
   (6R)-5,10-methenyltetrahydrofolate + ADP + phosphate ⇌ (6S)-5-formyltetrahydrofolate(2-) + ATP  (intracellular)

332. MNXR20037_i, EC 5.3.3.14
   a cis-Δ3-decenoyl-[acp] ⇌ a trans-Δ2-decenoyl-[acp]  (intracellular)

333. MNXR9199_i, EC 5.4.99.22
   a pseudouridine2605 in 23S rRNA ⇌ a 23S rRNA uridine2605  (intracellular)
   Genes: MetaCyc_GJU4_695_MONOMER or MetaCyc_GJU4_764_MONOMER

334. MNXR9881_i, EC 3.6.1.5
   2 H2O + CTP(3-) ⇌ H(+) + 2 H(+) + CMP + 2 phosphate  (intracellular)

335. MNXR63871_i
   ADP + single-stranded DNA + phosphate ⇌ a supercoiled duplex DNA + ATP  (intracellular)
   Genes: MetaCyc_GJU4_528_MONOMER or MetaCyc_GJU4_586_MONOMER or MetaCyc_GJU4_749_MONOMER

336. MNXR20028_i, EC 4.2.99.18
   a 3'-terminal unsaturated sugar + a 5'-phosphopolynucleotide ⇌ a DNA containing abasic site  (intracellular)
   Genes: MetaCyc_GJU4_737_MONOMER

337. MNXR61838_i, EC 5.99.1.3
   ATP + double-stranded DNA ⇌ a negatively supercoiled DNA + ADP + phosphate  (intracellular)
   Genes: MetaCyc_GJU4_198_MONOMER or MetaCyc_GJU4_199_MONOMER or MetaCyc_GJU4_697_MONOMER or MetaCyc_GJU4_698_MONOMER

338. MNXR20040_i, EC 5.99.1.2
   a negatively supercoiled DNA ⇌ a relaxed DNA  (intracellular)
   Genes: MetaCyc_GJU4_678_MONOMER

339. MNXR9193_i, EC 5.4.99.28
   a tRNA pseudouridine32 ⇌ a tRNA uridine32  (intracellular)
   Genes: MetaCyc_GJU4_695_MONOMER

340. MNXR9197_i, EC 5.4.99.20
   a 23S rRNA pseudouridine2457 ⇌ a 23S rRNA uridine2457  (intracellular)
   Genes: MetaCyc_GJU4_695_MONOMER

341. MNXR21745_i, EC 5.4.99.24
   a 23S rRNA pseudouridine955/2504/2580 ⇌ a 23S rRNA uridine955/2504/2580  (intracellular)
   Genes: MetaCyc_GJU4_695_MONOMER

342. MNXR9198_i, EC 5.4.99.21
   a 23S rRNA pseudouridine2604 ⇌ a uridine2604 in 23S rRNA  (intracellular)
   Genes: MetaCyc_GJU4_695_MONOMER

343. MNXR21744_i, EC 5.4.99.23
   a 23S rRNA pseudouridine1911/1915/1917 ⇌ a 23S rRNA uridine1911/1915/1917  (intracellular)
   Genes: MetaCyc_GJU4_695_MONOMER

344. MNXR63859_i, EC 3.1.11.5
   double-stranded DNA ⇌ a 5'-phosphooligonucleotide  (intracellular)
   Genes: MetaCyc_GJU4_34_MONOMER or MetaCyc_GJU4_674_MONOMER or MetaCyc_GJU4_675_MONOMER or MetaCyc_GJU4_687_MONOMER

345. MNXR19648_i, EC 3.1.21.2
   an AP(apurinic or apyrimidinic) site created by glycosylic bond cleavage ⇌ AP site removed from DNA  (intracellular)
   Genes: MetaCyc_GJU4_658_MONOMER

346. MNXR62226_i, EC 4.1.2.25
   glycolaldehyde + 2-amino-6-(hydroxymethyl)-7,8-dihydropteridin-4-ol ⇌ 7,8-dihydromonapterin  (intracellular)
   Genes: MetaCyc_GJU4_647_MONOMER

347. MNXR20621_i, EC 1.11.1.7
   2 H2O + 2 a phenoxyl radical of a phenolic donor ⇌ a phenolic donor + hydrogen peroxide  (intracellular)
   Genes: MetaCyc_GJU4_634_MONOMER

348. MNXR49336_i, EC 5.2.1.8
   peptidylproline (ω = 180) ⇌ peptidylproline (ω = 0)  (intracellular)
   Genes: MetaCyc_GJU4_572_MONOMER

349. MNXR62026_i, EC 2.1.2.9
   (6S)-5,6,7,8-tetrahydrofolate + N-formylmethionyl-tRNA(fMet) ⇌ 10-formyltetrahydrofolate(2-) + L-methionyl-tRNA(fMet)  (intracellular)
   Genes: MetaCyc_GJU4_561_MONOMER

350. MNXR63856_i
   sn-glycerol 1-phosphate(2-) + a diacylglycerol prolipoprotein ⇌ a prolipoprotein + sn-glycerol 3-phosphate(2-)  (intracellular)
   Genes: MetaCyc_GJU4_266_MONOMER

351. RXN-13805
   hexadecanedioyl-CoA: C37H60N7O19P3S + sn-glycerol 3-phosphate(2-) ⇌ CoA + 1-C16:0-DCA-2-LPA: C19H35O9P  (intracellular)
   Genes: MetaCyc_GJU4_858_MONOMER

352. 2'-Deoxyribonucleoside diphosphate:oxidized-thioredoxin 2'-oxidoreductase (MNXR7457_i), EC 1.17.4.1
   thioredoxin + ribonucleoside diphosphate ⇌ thioredoxin disulfide + H2O + 2'-deoxyribonucleoside diphosphate  (intracellular)
   Genes: MetaCyc_GJU4_880_MONOMER or MetaCyc_GJU4_881_MONOMER
   KEGG R04294

353. MNXR64198_i
   thioredoxin ⇌ thioredoxin disulfide + 2 e(-)  (intracellular)

354. MNXR63926_i, EC 1.11.1.15
   thioredoxin + alkyl hydroperoxide ⇌ thioredoxin disulfide + H2O + a primary alcohol  (intracellular)
   Genes: MetaCyc_GJU4_634_MONOMER

355. MNXR61450_i, EC 1.11.1.15
   [protein]-disulfide + H2O + a primary alcohol ⇌ alkyl hydroperoxide + 2 peptidyl-cysteine  (intracellular)
   Genes: MetaCyc_GJU4_634_MONOMER

356. MNXR5040_i, EC 1.11.1.16
   thioredoxin + hydrogen peroxide ⇌ thioredoxin disulfide + 2 H2O  (intracellular)
   Genes: MetaCyc_GJU4_634_MONOMER

357. MNXR20822_i, EC 2.3.1.-
   a (R)-3-hydroxycerotoyl-[acp] ⇌ a trans-hexacos-2-enoyl-[acp] + H2O  (intracellular)

358. MNXR24544_i, EC 2.3.1.-
   a (R)-3-hydroxylignoceroyl-[acp] ⇌ a trans-tetracos-2-enoyl-[acp] + H2O  (intracellular)

359. MNXR24494_i, EC 2.3.1.-
   a (R)-3-hydroxyarachidoyl-[acp] ⇌ a trans-eicos-2-enoyl-[acp] + H2O  (intracellular)

360. BIOMASS_REACTION
   glycine + L-tyrosine zwitterion + L-aspartate(1-) + L-lysinium(1+) + L-threonine zwitterion + L-isoleucine zwitterion + L-leucine zwitterion + L-valine zwitterion + L-argininium(1+) + L-asparagine zwitterion + glutamate(1-) + L-glutamine zwitterion + L-proline + L-histidine zwitterion + L-alanine zwitterion + L-serine + L-cysteine zwitterion + L-methionine zwitterion + L-phenylalanine + L-tryptophan zwitterion + AMP + GMP(3-) + CMP + UMP(2-) + dAMP + dGMP(2-) + dCMP(2-) + dTMP + glycogen + ATP → ADP + phosphate + biomass  (biomass)

361. MNXR19827_i, EC 3.4.11.-, 3.4.11.2, 3.4.21.-
   polypeptide ⇌ 2 polypeptide  (intracellular)
   Genes: MetaCyc_GJU4_876_MONOMER

362. MNXR63367_i, EC 2.4.1.11
   a glucosylated glycogenin + UDP ⇌ a glucosylated glycogenin + UDP-D-glucose(2-)  (intracellular)
   Genes: MetaCyc_GJU4_848_MONOMER

363. Phosphoprotein phosphohydrolase (MNXR59120_i), EC 3.1.3.16
   H2O + a phosphoprotein ⇌ protein polypeptide chain + phosphate  (intracellular)
   Genes: MetaCyc_GJU4_273_MONOMER
   KEGG R00164

364. ATP:protein phosphotransferase (MNXR59119_i), EC 2.7.1.13, 2.7.11.1, 2.7.11.10, 2.7.11.11, 2.7.11.12, 2.7.11.13, 2.7.11.17, 2.7.11.21, 2.7.11.22, 2.7.11.24, 2.7.11.25, 2.7.11.30, 2.7.11.8, 2.7.11.9, 2.7.12.1, 2.7.12.2
   ATP + protein polypeptide chain ⇌ a phosphoprotein + ADP  (intracellular)
   Genes: MetaCyc_GJU4_150_MONOMER or MetaCyc_GJU4_315_MONOMER or MetaCyc_GJU4_710_MONOMER
   KEGG R00162